Generated by homology with MetaCyc database (JunGeng/Microbiota-D3), a genome-scale metabolic model of Veillonella parvula DSM 2008: subsystems with one or two reactions (part 2 of 4)

1. methylglyoxal reductase
   methylglyoxal + NADPH + H+ -> acetol + NADP+  (system)
   Genes: CKV63_RS08475 [WP_004694893.1]
Subsystem: detoxification of reactive carbonyls in chloroplasts

1. methylglyoxal reductase
   methylglyoxal + NADPH + H+ -> acetol + NADP+  (system)
   Genes: CKV63_RS08475 [WP_004694893.1]
2. L-1,2-propanediol dehydrogenase;L-1,2-propanediol reductase
   NAD+ + (S)-propane-1,2-diol <-> acetol + NADH + H+  (system)
   Genes: CKV63_RS08205 [WP_012864830.1]
Subsystem: methylglyoxal degradation III

1. acetaldehyde:NADP+ oxidoreductase;acetaldehyde dehydrogenase, EC 1.2.1.4
   acetaldehyde + NADP+ + H2O -> acetate + NADPH + 2 H+  (system)
   Genes: CKV63_RS07085 [WP_004696787.1]
2. NAD kinase;NAD(+) kinase, EC 2.7.1.23
   ATP + NAD+ -> ADP + NADP+ + H+  (system)
   Genes: CKV63_RS04715 [WP_012864363.1]
Subsystem: NAD/NADP-NADH/NADPH cytosolic interconversion (yeast)

1. acetaldehyde:NADP+ oxidoreductase;acetaldehyde dehydrogenase, EC 1.2.1.4
   acetaldehyde + NADP+ + H2O -> acetate + NADPH + 2 H+  (system)
   Genes: CKV63_RS07085 [WP_004696787.1]
Subsystem: pyruvate fermentation to acetate VIII

1. gamma-glutamyl-gamma-aminobutyrate hydrolase, EC 3.5.1.94
   4-(gamma-L-glutamylamino)butanoate + H2O -> 4-aminobutanoate + L-glutamate  (system)
   Genes: CKV63_RS05870 [WP_012864538.1]
Subsystem: putrescine degradation II

1. geranylgeranyl pyrophosphate synthase;geranylgeranyl diohosphate synthase;geranylgeranyl diphosphate synthase;omega,E,E,E-geranyl-geranyl diphosphate synthase;farnesyltranstransferase;fusicoccadiene synthase, EC 2.5.1.29
   isopentenyl diphosphate + (2E,6E)-farnesyl diphosphate -> geranylgeranyl diphosphate + diphosphate  (system)
   Genes: CKV63_RS04700 [WP_012864361.1]
Subsystem: brassicicene C biosynthesis

1. geranylgeranyl pyrophosphate synthase;geranylgeranyl diohosphate synthase;geranylgeranyl diphosphate synthase;omega,E,E,E-geranyl-geranyl diphosphate synthase;farnesyltranstransferase;fusicoccadiene synthase, EC 2.5.1.29
   isopentenyl diphosphate + (2E,6E)-farnesyl diphosphate -> geranylgeranyl diphosphate + diphosphate  (system)
   Genes: CKV63_RS04700 [WP_012864361.1]
Subsystem: fusicoccin A biosynthesis

1. geranylgeranyl pyrophosphate synthase;geranylgeranyl diohosphate synthase;geranylgeranyl diphosphate synthase;omega,E,E,E-geranyl-geranyl diphosphate synthase;farnesyltranstransferase;fusicoccadiene synthase, EC 2.5.1.29
   isopentenyl diphosphate + (2E,6E)-farnesyl diphosphate -> geranylgeranyl diphosphate + diphosphate  (system)
   Genes: CKV63_RS04700 [WP_012864361.1]
Subsystem: geranylgeranyl diphosphate biosynthesis

1. geranylgeranyl pyrophosphate synthase;geranylgeranyl diohosphate synthase;geranylgeranyl diphosphate synthase;omega,E,E,E-geranyl-geranyl diphosphate synthase;farnesyltranstransferase;fusicoccadiene synthase, EC 2.5.1.29
   isopentenyl diphosphate + (2E,6E)-farnesyl diphosphate -> geranylgeranyl diphosphate + diphosphate  (system)
   Genes: CKV63_RS04700 [WP_012864361.1]
Subsystem: methyl phomopsenoate biosynthesis

1. geranylgeranyl pyrophosphate synthase;geranylgeranyl diohosphate synthase;geranylgeranyl diphosphate synthase;omega,E,E,E-geranyl-geranyl diphosphate synthase;farnesyltranstransferase;fusicoccadiene synthase, EC 2.5.1.29
   isopentenyl diphosphate + (2E,6E)-farnesyl diphosphate -> geranylgeranyl diphosphate + diphosphate  (system)
   Genes: CKV63_RS04700 [WP_012864361.1]
Subsystem: ophiobolin F biosynthesis

1. geranylgeranyl pyrophosphate synthase;geranylgeranyl diohosphate synthase;geranylgeranyl diphosphate synthase;omega,E,E,E-geranyl-geranyl diphosphate synthase;farnesyltranstransferase;fusicoccadiene synthase, EC 2.5.1.29
   isopentenyl diphosphate + (2E,6E)-farnesyl diphosphate -> geranylgeranyl diphosphate + diphosphate  (system)
   Genes: CKV63_RS04700 [WP_012864361.1]
Subsystem: paspaline biosynthesis

1. geranylgeranyl pyrophosphate synthase;geranylgeranyl diohosphate synthase;geranylgeranyl diphosphate synthase;omega,E,E,E-geranyl-geranyl diphosphate synthase;farnesyltranstransferase;fusicoccadiene synthase, EC 2.5.1.29
   isopentenyl diphosphate + (2E,6E)-farnesyl diphosphate -> geranylgeranyl diphosphate + diphosphate  (system)
   Genes: CKV63_RS04700 [WP_012864361.1]
Subsystem: plaunotol biosynthesis

1. geranylgeranyl pyrophosphate synthase;geranylgeranyl diohosphate synthase;geranylgeranyl diphosphate synthase;omega,E,E,E-geranyl-geranyl diphosphate synthase;farnesyltranstransferase;fusicoccadiene synthase, EC 2.5.1.29
   isopentenyl diphosphate + (2E,6E)-farnesyl diphosphate -> geranylgeranyl diphosphate + diphosphate  (system)
   Genes: CKV63_RS04700 [WP_012864361.1]
Subsystem: stellatic acid biosynthesis

1. riboflavin kinase, EC 2.7.1.26
   ATP + riboflavin -> ADP + FMN + H+  (system)
   Genes: CKV63_RS04020 [WP_012864263.1]
2. FAD synthetase;FMN adenylyltransferase, EC 2.7.7.2
   ATP + FMN + H+ -> FAD + diphosphate  (system)
   Genes: CKV63_RS04020 [WP_012864263.1]
Subsystem: flavin biosynthesis IV (mammalian)

1. lysine--8-amino-7-oxononanoate transaminase;lysine-8-amino-7-oxononanoate aminotransferase, EC 2.6.1.105
   8-amino-7-oxononanoate + L-lysine <-> (S)-2-amino-6-oxohexanoate + 7,8-diaminopelargonate  (system)
   Genes: bioA [WP_008603034.1]
2. biotin synthase, EC 2.8.1.6
   dethiobiotin + 2 Reduced-2Fe-2S-Ferredoxins + 2 S-Adenosyl-L-methionine + S-sulfanyl-[sulfur acceptor] -> biotin + 2 5'-deoxyadenosine + 2 L-methionine + 2 Oxidized-2Fe-2S-Ferredoxins + Unsulfurated-Sulfur-Acceptors  (system)
   Genes: bioB [WP_004694042.1]
Subsystem: biotin biosynthesis from 8-amino-7-oxononanoate II

1. allose-6-phosphate isomerase
   aldehydo-D-allose 6-phosphate <-> D-allulose 6-phosphate  (system)
   Genes: rpiB [WP_012864499.1]
Subsystem: D-allose degradation

1. 1-deoxy-D-xylulose-5-phosphate synthase;1-deoxy-D-xylulose 5-phosphate synthase;1-deoxyxylulose-5-phosphate synthase, EC 2.2.1.7
   D-glyceraldehyde 3-phosphate + H+ + pyruvate -> CO2 + 1-deoxy-D-xylulose 5-phosphate  (system)
   Genes: CKV63_RS04100 [WP_012864277.1]
Subsystem: pyridoxal 5'-phosphate biosynthesis I

1. 1-deoxy-D-xylulose-5-phosphate synthase;1-deoxy-D-xylulose 5-phosphate synthase;1-deoxyxylulose-5-phosphate synthase, EC 2.2.1.7
   D-glyceraldehyde 3-phosphate + H+ + pyruvate -> CO2 + 1-deoxy-D-xylulose 5-phosphate  (system)
   Genes: CKV63_RS04100 [WP_012864277.1]
2. thiazole synthase;1-deoxy-D-xylulose 5-phosphate:thiol sulfurtransferase, EC 2.8.1.10
   2-iminoacetate + 1-deoxy-D-xylulose 5-phosphate + C-terminal Gly-NH-CH(2)-C(O)SH residue -> 2-[(2R,5Z)-2-carboxy-4-methylthiazol-5(2H)-ylidene]ethyl phosphate + C-terminal Gly-Gly residue + 2 H2O  (system)
   Genes: CKV63_RS02310 [WP_004698374.1]
   Evidence: PMID 14567704
Subsystem: thiazole biosynthesis II (aerobic bacteria)

1. dTDP kinase, EC 2.7.4.6
   ATP + dTDP -> ADP + dTTP  (system)
   Genes: CKV63_RS07575 [WP_004695145.1] or ndk [WP_012864345.1]
2. dTMP synthase;thymidylate synthase;5,10-methylenetetrahydrofolate:dUMP C-methyltransferase, EC 2.1.1.45
   dUMP + (-)CH2H4folate -> DIHYDROFOLATE-GLU-N + dTMP  (system)
   Genes: CKV63_RS07100 [WP_012864704.1]
Subsystem: pyrimidine deoxyribonucleotides de novo biosynthesis II

1. Indole-3-glycerol phosphate lyase;;indoleglycerol phosphate aldolase;indole-3-glycerol phosphate lyase, EC 4.1.2.8
   (1S,2R)-1-C-(indol-3-yl)glycerol 3-phosphate <-> D-glyceraldehyde 3-phosphate + indole  (system)
   Genes: trpA [WP_012863761.1]
Subsystem: DIBOA-glucoside biosynthesis

1. tRNA-specific 2-thiouridylase, EC 2.8.1.13
   ATP + A(H2) + TusE-S-sulfanylcysteine + a tRNA uridine34 -> AMP + an oxidized electron carrier + diphosphate + H+ + TusE-L-cysteine + a 2-thiouridine in tRNA  (system)
   Genes: mnmA [WP_004695727.1]
2. 5-carboxymethylaminomethyluridine-tRNA synthase
   an oxidized electron carrier + glycine + GTP + (-)CH2H4folate + H2O + a 2-thiouridine in tRNA -> DIHYDROFOLATE-GLU-N + A(H2) + GDP + 2 H+ + phosphate + a 5-carboxymethylaminomethyl-2-thiouridine34 in tRNA  (system)
   Genes: mnmG [WP_012865043.1]
Subsystem: tRNA-uridine 2-thiolation (bacteria)

1. pyruvate decarboxylase;acetoin synthesis
   acetaldehyde + H+ + pyruvate -> ACTN + CO2  (system)
   Genes: poxB [WP_012864390.1]
   Evidence: PMID 8424670
Subsystem: pyruvate fermentation to acetoin III

1. UDP-beta-L-threo-pentapyranos-4-ulose aminotransferase;UDP-4-amino-4-deoxy-L-arabinose aminotransferase, EC 2.6.1.92, 2.6.1.87
   2-oxoglutarate + UDP-4-amino-4-deoxy-beta-L-arabinopyranose <-> UDP-beta-L-threo-pentapyranos-4-ulose + L-glutamate  (system)
   Genes: CKV63_RS03420 [WP_012864174.1]
Subsystem: polymyxin resistance

1. dimethylmaleate hydratase, EC 4.2.1.85
   (2R,3S)-2,3-dimethylmalate <-> dimethylmaleate + H2O  (system)
   Genes: CKV63_RS00480 [WP_008603290.1] or leuC [WP_012863701.1]
2. nicotinate hydroxylase, EC 1.17.1.5
   NADP+ + nicotinate + H2O -> 6-hydroxynicotinate + NADPH + H+  (system)
   Genes: xdh [WP_012864616.1]
Subsystem: nicotinate degradation III

1. dihydrouracil hydrolase;dihydrouracil amidohydrolase;dihydropyrimidinase;5,6-dihydrouracil dihydropyrimidinase;dihydropyrimidase, EC 3.5.2.2
   5,6-dihydrouracil + H2O <-> 3-ureidopropanoate + H+  (system)
   Genes: hydA [WP_012864617.1]
Subsystem: uracil degradation I (reductive)

1. UDP-2-acetamido-2,6-dideoxy-beta-L-arabino-hex-4-ulose aminotransferase, EC 2.6.1.92
   2-oxoglutarate + UDP-4-amino-4,6-dideoxy-N-acetyl-beta-L-altrosamine <-> UDP-2-acetamido-2,6-dideoxy-beta-L-arabino-hex-4-ulose + L-glutamate  (system)
   Genes: CKV63_RS03420 [WP_012864174.1]
Subsystem: CMP-pseudaminate biosynthesis

1. 3-dehydroecdysone-3alpha-reductase
   3-dehydroecdysone + NADPH + H+ -> 3-epiecdysone + NADP+  (system)
   Genes: CKV63_RS02145 [WP_012863980.1]
   Evidence: PMID 10861234
Subsystem: ecdysteroid metabolism (arthropods)

1. diacylglycerol kinase, EC 2.7.1.107
   ATP + 1,2-Diacyl-sn-glycerol -> ADP + 1-acyl-2-hexadecenoyl-sn-glycero-3-phosphate + H+  (system)
   Genes: CKV63_RS08595 [WP_012864889.1]
Subsystem: phosphatidate metabolism, as a signaling molecule

1. dGDP kinase, EC 2.7.4.6
   ATP + dGDP -> ADP + dGTP  (system)
   Genes: CKV63_RS07575 [WP_004695145.1] or ndk [WP_012864345.1]
Subsystem: guanosine deoxyribonucleotides de novo biosynthesis I

1. dGDP kinase, EC 2.7.4.6
   ATP + dGDP -> ADP + dGTP  (system)
   Genes: CKV63_RS07575 [WP_004695145.1] or ndk [WP_012864345.1]
Subsystem: guanosine deoxyribonucleotides de novo biosynthesis II

1. deoxyribose 1,5-phosphomutase;phosphodeoxyribomutase, EC 5.4.2.7
   2-deoxy-alpha-D-ribose 1-phosphate <-> DEOXY-RIBOSE-5P  (system)
   Genes: CKV63_RS03935 [WP_012864247.1]
2. deoxyribose-phosphate aldolase, EC 4.1.2.4
   DEOXY-RIBOSE-5P <-> acetaldehyde + D-glyceraldehyde 3-phosphate  (system)
   Genes: deoC [WP_012863965.1]
Subsystem: 2'-deoxy-alpha-D-ribose 1-phosphate degradation

1. dADP kinase, EC 2.7.4.6
   ATP + dADP -> ADP + dATP  (system)
   Genes: ndk [WP_012864345.1]
Subsystem: adenosine deoxyribonucleotides de novo biosynthesis

1. dADP kinase, EC 2.7.4.6
   ATP + dADP -> ADP + dATP  (system)
   Genes: ndk [WP_012864345.1]
Subsystem: adenosine deoxyribonucleotides de novo biosynthesis II

1. N6-L-threonylcarbamoyladenine synthase, EC 2.3.1.234
   (L-threonylcarbamoyl)adenylate + 16S -rRNA adenine -> AMP + N6-L-threonylcarbamoyladenine37-tRNAs  (system)
   Genes: CKV63_RS04685 [WP_012864358.1] or tsaD [WP_012864455.1]
Subsystem: N6-L-threonylcarbamoyladenosine37-modified tRNA biosynthesis

1. cytidine deaminase, EC 3.5.4.5
   cytidine + H+ + H2O -> ammonium + uridine  (system)
   Genes: CKV63_RS02055 [WP_012863967.1]
2. uridine phosphorylase, EC 2.4.2.2, 2.4.2.3
   phosphate + uridine <-> alpha-D-ribose-1-phosphate + uracil  (system)
   Genes: CKV63_RS02050 [WP_012863966.1]
Subsystem: pyrimidine ribonucleosides degradation

1. cytidine deaminase, EC 3.5.4.5
   cytidine + H+ + H2O -> ammonium + uridine  (system)
   Genes: CKV63_RS02055 [WP_012863967.1]
Subsystem: pyrimidine ribonucleosides salvage I

1. cytidine deaminase, EC 3.5.4.5
   cytidine + H+ + H2O -> ammonium + uridine  (system)
   Genes: CKV63_RS02055 [WP_012863967.1]
Subsystem: pyrimidine ribonucleosides salvage II

1. 2'-deoxycytidine deaminase, EC 3.5.4.5
   2'-deoxycytidine + H+ + H2O -> ammonium + 2'-deoxyuridine  (system)
   Genes: CKV63_RS02055 [WP_012863967.1]
2. dTMP synthase;thymidylate synthase;5,10-methylenetetrahydrofolate:dUMP C-methyltransferase, EC 2.1.1.45
   dUMP + (-)CH2H4folate -> DIHYDROFOLATE-GLU-N + dTMP  (system)
   Genes: CKV63_RS07100 [WP_012864704.1]
Subsystem: pyrimidine deoxyribonucleosides salvage

1. saturated archaetidylserine decarboxylase
   saturated archaetidylserine + H+ -> CO2 + saturated archaetidylethanolamine  (system)
   Genes: CKV63_RS05360 [WP_004697134.1]
   Evidence: PMID 16243780
2. unsaturated archaetidylserine decarboxylase
   unsaturated archaetidylserine + H+ -> CO2 + unsaturated archaetidylethanolamine  (system)
   Genes: CKV63_RS05360 [WP_004697134.1]
   Evidence: PMID 16243780
Subsystem: archaetidylserine and archaetidylethanolamine biosynthesis

1. CTP synthetase;CTP synthase, EC 6.3.4.2
   ATP + L-glutamine + UTP + H2O -> ADP + CTP + L-glutamate + 2 H+ + phosphate  (system)
   Genes: CKV63_RS08165 [WP_004695015.1]
Subsystem: UTP and CTP dephosphorylation I

1. CTP synthetase;CTP synthase, EC 6.3.4.2
   ATP + L-glutamine + UTP + H2O -> ADP + CTP + L-glutamate + 2 H+ + phosphate  (system)
   Genes: CKV63_RS08165 [WP_004695015.1]
Subsystem: UTP and CTP dephosphorylation II

1. ATP:adenosylcobinamide phosphotransferase, EC 2.7.1.156
   adenosylcobinamide + ATP -> adenosyl-cobinamide phosphate + ADP + H+  (system)
   Genes: cobU [WP_012864347.1]
2. adenosylcobinamide-phosphate guanylyltransferase;GTP:adenosylcobinamide-phosphate guanylyltransferase;cobinamide phosphate guanylyltransferase, EC 2.7.7.62
   adenosyl-cobinamide phosphate + GTP + H+ -> adenosylcobinamide-GDP + diphosphate  (system)
   Genes: cobU [WP_012864347.1]
Subsystem: adenosylcobinamide-GDP salvage from cobinamide I

1. adenosylcobinamide-phosphate synthase, EC 6.3.1.10
   ATP + adenosylcobyrate + (R)-1-amino-2-propanol O-2-phosphate -> adenosyl-cobinamide phosphate + ADP + H+ + phosphate  (system)
   Genes: cbiB [WP_012864349.1]
2. adenosylcobinamide-phosphate guanylyltransferase;GTP:adenosylcobinamide-phosphate guanylyltransferase;cobinamide phosphate guanylyltransferase, EC 2.7.7.62
   adenosyl-cobinamide phosphate + GTP + H+ -> adenosylcobinamide-GDP + diphosphate  (system)
   Genes: cobU [WP_012864347.1]
Subsystem: adenosylcobinamideGDP salvage from cobinamide II

1. ATP:adenosylcobinamide phosphotransferase, EC 2.7.1.156
   adenosylcobinamide + ATP -> adenosyl-cobinamide phosphate + ADP + H+  (system)
   Genes: cobU [WP_012864347.1]
2. adenosylcobinamide-phosphate guanylyltransferase;GTP:adenosylcobinamide-phosphate guanylyltransferase;cobinamide phosphate guanylyltransferase, EC 2.7.7.62
   adenosyl-cobinamide phosphate + GTP + H+ -> adenosylcobinamide-GDP + diphosphate  (system)
   Genes: cobU [WP_012864347.1]
Subsystem: superpathway of adenosylcobalamin salvage from cobinamide I

1. adenosylcobinamide-phosphate synthase, EC 6.3.1.10
   ATP + adenosylcobyrate + (R)-1-amino-2-propanol O-2-phosphate -> adenosyl-cobinamide phosphate + ADP + H+ + phosphate  (system)
   Genes: cbiB [WP_012864349.1]
2. adenosylcobinamide-phosphate guanylyltransferase;GTP:adenosylcobinamide-phosphate guanylyltransferase;cobinamide phosphate guanylyltransferase, EC 2.7.7.62
   adenosyl-cobinamide phosphate + GTP + H+ -> adenosylcobinamide-GDP + diphosphate  (system)
   Genes: cobU [WP_012864347.1]
Subsystem: superpathway of adenosylcobalamin salvage from cobinamide II

1. cob(I)alamin adenosyltransferase
   ATP + CPD-20905 -> B12-Corrinoid-Adenosyltranferase + triphosphate  (system)
   Genes: CKV63_RS09460 [WP_004694402.1]
Subsystem: adenosylcobalamin salvage from cobalamin

1. cob(I)alamin adenosyltransferase
   ATP + CPD-20905 -> B12-Corrinoid-Adenosyltranferase + triphosphate  (system)
   Genes: CKV63_RS09460 [WP_004694402.1]
Subsystem: cobalamin salvage (eukaryotic)

1. chorismate mutase, EC 5.4.99.5
   chorismate <-> prephenate  (system)
   Genes: CKV63_RS08315 [WP_012864848.1]
2. prephenate dehydratase, EC 4.2.1.51
   prephenate + H+ <-> CO2 + 3-phenyl-2-oxopropanoate + H2O  (system)
   Genes: CKV63_RS08315 [WP_012864848.1]
Subsystem: L-phenylalanine biosynthesis I

1. chorismate mutase, EC 5.4.99.5
   chorismate <-> prephenate  (system)
   Genes: CKV63_RS08315 [WP_012864848.1]
Subsystem: L-phenylalanine biosynthesis II

1. chorismate mutase, EC 5.4.99.5
   chorismate <-> prephenate  (system)
   Genes: CKV63_RS08315 [WP_012864848.1]
Subsystem: L-tyrosine biosynthesis I

1. chorismate mutase, EC 5.4.99.5
   chorismate <-> prephenate  (system)
   Genes: CKV63_RS08315 [WP_012864848.1]
Subsystem: L-tyrosine biosynthesis II

1. chorismate mutase, EC 5.4.99.5
   chorismate <-> prephenate  (system)
   Genes: CKV63_RS08315 [WP_012864848.1]
Subsystem: L-tyrosine biosynthesis III

1. chorismate mutase, EC 5.4.99.5
   chorismate <-> prephenate  (system)
   Genes: CKV63_RS08315 [WP_012864848.1]
Subsystem: bacilysin biosynthesis

1. chorismate mutase, EC 5.4.99.5
   chorismate <-> prephenate  (system)
   Genes: CKV63_RS08315 [WP_012864848.1]
Subsystem: salinosporamide A biosynthesis

1. carbamate phosphorylase;carbamate kinase
   ATP + carbamate <-> ADP + carbamoyl phosphate  (system)
   Genes: arcC [WP_004696535.1]
2. L-ornithine carbamoyltransferase;ornithine carbamoyltransferase, catabolic, EC 2.1.3.3
   carbamoyl phosphate + L-ornithine <-> L-citrulline + H+ + phosphate  (system)
   Genes: argF [WP_012864650.1]
Subsystem: L-citrulline degradation

1. carbamate phosphorylase;carbamate kinase
   ATP + carbamate <-> ADP + carbamoyl phosphate  (system)
   Genes: arcC [WP_004696535.1]
Subsystem: allantoin degradation IV (anaerobic)

1. carbamate phosphorylase;carbamate kinase
   ATP + carbamate <-> ADP + carbamoyl phosphate  (system)
   Genes: arcC [WP_004696535.1]
Subsystem: guadinomine B biosynthesis

1. CMP kinase;cytidine monophosphate kinase, EC 2.7.4.14, 2.7.4.25
   ATP + CMP <-> ADP + CDP  (system)
   Genes: cmk [WP_012864296.1]
2. CDP kinase, EC 2.7.4.6
   ATP + CDP -> ADP + CTP  (system)
   Genes: CKV63_RS07575 [WP_004695145.1] or ndk [WP_012864345.1]
Subsystem: CMP phosphorylation

1. catalase, EC 1.11.1.6, 1.11.1.21
   2 hydrogen peroxide -> oxygen + 2 H2O  (system)
   Genes: CKV63_RS08985 [WP_012864949.1]
Subsystem: methanol oxidation to formaldehyde IV

1. catalase, EC 1.11.1.6, 1.11.1.21
   2 hydrogen peroxide -> oxygen + 2 H2O  (system)
   Genes: CKV63_RS08985 [WP_012864949.1]
2. superoxide dismutase, EC 1.15.1.1
   2 H+ + 2 superoxide -> hydrogen peroxide + oxygen  (system)
   Genes: CKV63_RS08870 [WP_012864926.1]
Subsystem: reactive oxygen species degradation

1. catalase, EC 1.11.1.6, 1.11.1.21
   2 hydrogen peroxide -> oxygen + 2 H2O  (system)
   Genes: CKV63_RS08985 [WP_012864949.1]
2. superoxide dismutase, EC 1.15.1.1
   2 H+ + 2 superoxide -> hydrogen peroxide + oxygen  (system)
   Genes: CKV63_RS08870 [WP_012864926.1]
Subsystem: superoxide radicals degradation

1. UTP diphosphatase;UTP pyrophosphatase, EC 3.6.1.9
   UTP + H2O -> diphosphate + H+ + UMP  (system)
   Genes: CKV63_RS06265 [WP_012864592.1]
   Evidence: PMID 12218018
Subsystem: tunicamycin biosynthesis

1. valine transaminase;L-valine:2-oxoglutarate aminotransferase;branched chain amino acid transaminase, EC 2.6.1.42
   2-oxoglutarate + L-valine <-> 3-methyl-2-oxobutanoate + L-glutamate  (system)
   Genes: CKV63_RS02120 [WP_012863977.1]
2. alanine racemase, EC 5.1.1.1
   L-alanine <-> D-alanine  (system)
   Genes: alr [WP_004697849.1]
Subsystem: L-alanine biosynthesis I

1. valine transaminase;L-valine:2-oxoglutarate aminotransferase;branched chain amino acid transaminase, EC 2.6.1.42
   2-oxoglutarate + L-valine <-> 3-methyl-2-oxobutanoate + L-glutamate  (system)
   Genes: CKV63_RS02120 [WP_012863977.1]
Subsystem: L-valine degradation I

1. valine transaminase;L-valine:2-oxoglutarate aminotransferase;branched chain amino acid transaminase, EC 2.6.1.42
   2-oxoglutarate + L-valine <-> 3-methyl-2-oxobutanoate + L-glutamate  (system)
   Genes: CKV63_RS02120 [WP_012863977.1]
Subsystem: L-valine degradation II

1. L-leucine:2-oxoglutarate aminotransferase;leucine aminotransferase;leucine transaminase, EC 2.6.1.6, 2.6.1.42
   2-oxoglutarate + L-leucine <-> 4-methyl-2-oxopentanoate + L-glutamate  (system)
   Genes: CKV63_RS02120 [WP_012863977.1]
2. 2-isopropylmalate synthase, EC 2.3.3.13
   3-methyl-2-oxobutanoate + acetyl-CoA + H2O -> (2S)-2-isopropylmalate + coenzyme A + H+  (system)
   Genes: CKV63_RS00470 [WP_012863700.1]
Subsystem: L-leucine biosynthesis

1. L-leucine:2-oxoglutarate aminotransferase;leucine aminotransferase;leucine transaminase, EC 2.6.1.6, 2.6.1.42
   2-oxoglutarate + L-leucine <-> 4-methyl-2-oxopentanoate + L-glutamate  (system)
   Genes: CKV63_RS02120 [WP_012863977.1]
Subsystem: L-leucine degradation I

1. L-leucine:2-oxoglutarate aminotransferase;leucine aminotransferase;leucine transaminase, EC 2.6.1.6, 2.6.1.42
   2-oxoglutarate + L-leucine <-> 4-methyl-2-oxopentanoate + L-glutamate  (system)
   Genes: CKV63_RS02120 [WP_012863977.1]
Subsystem: L-leucine degradation III

1. L-leucine:2-oxoglutarate aminotransferase;leucine aminotransferase;leucine transaminase, EC 2.6.1.6, 2.6.1.42
   2-oxoglutarate + L-leucine <-> 4-methyl-2-oxopentanoate + L-glutamate  (system)
   Genes: CKV63_RS02120 [WP_012863977.1]
Subsystem: L-leucine degradation IV (Stickland reaction)

1. branched-chain-amino-acid aminotransferase;isoleucine transaminase;L-isoleucine:2-oxoglutarate aminotransferase, EC 2.6.1.42
   2-oxoglutarate + L-isoleucine <-> (S)-3-methyl-2-oxopentanoate + L-glutamate  (system)
   Genes: CKV63_RS02120 [WP_012863977.1]
Subsystem: L-isoleucine biosynthesis V

1. branched-chain-amino-acid aminotransferase;isoleucine transaminase;L-isoleucine:2-oxoglutarate aminotransferase, EC 2.6.1.42
   2-oxoglutarate + L-isoleucine <-> (S)-3-methyl-2-oxopentanoate + L-glutamate  (system)
   Genes: CKV63_RS02120 [WP_012863977.1]
Subsystem: L-isoleucine degradation I

1. branched-chain-amino-acid aminotransferase;isoleucine transaminase;L-isoleucine:2-oxoglutarate aminotransferase, EC 2.6.1.42
   2-oxoglutarate + L-isoleucine <-> (S)-3-methyl-2-oxopentanoate + L-glutamate  (system)
   Genes: CKV63_RS02120 [WP_012863977.1]
Subsystem: L-isoleucine degradation II

1. glycolaldehyde reductase, EC 1.1.1.2
   glycolaldehyde + NADPH + H+ -> ethylene glycol + NADP+  (system)
   Genes: CKV63_RS08475 [WP_004694893.1]
Subsystem: ethylene glycol biosynthesis (engineered)

1. aspartate kinase;aspartokinase, EC 2.7.2.4
   ATP + L-aspartate -> ADP + L-aspartyl-4-phosphate  (system)
   Genes: CKV63_RS05735 [WP_004696945.1]
2. aspartate semialdehyde dehydrogenase;aspartate-beta-semialdehyde dehydrogenase;aspartate-semialdehyde dehydrogenase, EC 1.2.1.11
   L-aspartate 4-semialdehyde + NADP+ + phosphate <-> L-aspartyl-4-phosphate + NADPH + H+  (system)
   Genes: CKV63_RS04740 [WP_012864367.1]
Subsystem: 3-dehydroquinate biosynthesis II (archaea)

1. aspartate kinase;aspartokinase, EC 2.7.2.4
   ATP + L-aspartate -> ADP + L-aspartyl-4-phosphate  (system)
   Genes: CKV63_RS05735 [WP_004696945.1]
2. aspartate semialdehyde dehydrogenase;aspartate-beta-semialdehyde dehydrogenase;aspartate-semialdehyde dehydrogenase, EC 1.2.1.11
   L-aspartate 4-semialdehyde + NADP+ + phosphate <-> L-aspartyl-4-phosphate + NADPH + H+  (system)
   Genes: CKV63_RS04740 [WP_012864367.1]
Subsystem: L-homoserine biosynthesis

1. aspartate kinase;aspartokinase, EC 2.7.2.4
   ATP + L-aspartate -> ADP + L-aspartyl-4-phosphate  (system)
   Genes: CKV63_RS05735 [WP_004696945.1]
2. aspartate semialdehyde dehydrogenase;aspartate-beta-semialdehyde dehydrogenase;aspartate-semialdehyde dehydrogenase, EC 1.2.1.11
   L-aspartate 4-semialdehyde + NADP+ + phosphate <-> L-aspartyl-4-phosphate + NADPH + H+  (system)
   Genes: CKV63_RS04740 [WP_012864367.1]
Subsystem: ectoine biosynthesis

1. aspartate kinase;aspartokinase, EC 2.7.2.4
   ATP + L-aspartate -> ADP + L-aspartyl-4-phosphate  (system)
   Genes: CKV63_RS05735 [WP_004696945.1]
2. aspartate semialdehyde dehydrogenase;aspartate-beta-semialdehyde dehydrogenase;aspartate-semialdehyde dehydrogenase, EC 1.2.1.11
   L-aspartate 4-semialdehyde + NADP+ + phosphate <-> L-aspartyl-4-phosphate + NADPH + H+  (system)
   Genes: CKV63_RS04740 [WP_012864367.1]
Subsystem: grixazone biosynthesis

1. aspartate kinase;aspartokinase, EC 2.7.2.4
   ATP + L-aspartate -> ADP + L-aspartyl-4-phosphate  (system)
   Genes: CKV63_RS05735 [WP_004696945.1]
2. aspartate semialdehyde dehydrogenase;aspartate-beta-semialdehyde dehydrogenase;aspartate-semialdehyde dehydrogenase, EC 1.2.1.11
   L-aspartate 4-semialdehyde + NADP+ + phosphate <-> L-aspartyl-4-phosphate + NADPH + H+  (system)
   Genes: CKV63_RS04740 [WP_012864367.1]
Subsystem: norspermidine biosynthesis

1. aspartate kinase;aspartokinase, EC 2.7.2.4
   ATP + L-aspartate -> ADP + L-aspartyl-4-phosphate  (system)
   Genes: CKV63_RS05735 [WP_004696945.1]
2. aspartate semialdehyde dehydrogenase;aspartate-beta-semialdehyde dehydrogenase;aspartate-semialdehyde dehydrogenase, EC 1.2.1.11
   L-aspartate 4-semialdehyde + NADP+ + phosphate <-> L-aspartyl-4-phosphate + NADPH + H+  (system)
   Genes: CKV63_RS04740 [WP_012864367.1]
Subsystem: spermidine biosynthesis II

1. aspartate ammonia-lyase, EC 4.3.1.1
   L-aspartate <-> ammonium + fumarate  (system)
   Genes: CKV63_RS07730 [WP_012864767.1]
Subsystem: L-glutamate degradation II

1. L-asparaginase, EC 3.5.1.38, 3.5.1.1
   L-asparagine + H2O -> ammonium + L-aspartate  (system)
   Genes: CKV63_RS01390 [WP_012863853.1]
Subsystem: L-asparagine degradation I

1. L-asparaginase, EC 3.5.1.38, 3.5.1.1
   L-asparagine + H2O -> ammonium + L-aspartate  (system)
   Genes: CKV63_RS01390 [WP_012863853.1]
Subsystem: L-asparagine degradation III (mammalian)

1. L-asparaginase, EC 3.5.1.38, 3.5.1.1
   L-asparagine + H2O -> ammonium + L-aspartate  (system)
   Genes: CKV63_RS01390 [WP_012863853.1]
Subsystem: superpathway of L-aspartate and L-asparagine biosynthesis

1. arginosuccinate synthetase;argininosuccinate synthase, EC 6.3.4.5
   ATP + L-aspartate + L-citrulline -> AMP + L-arginino-succinate + diphosphate + H+  (system)
   Genes: CKV63_RS08085 [WP_004697508.1]
2. argininosuccinate lyase;argininosuccinase, EC 4.3.2.1
   L-arginino-succinate <-> L-arginine + fumarate  (system)
   Genes: argH [WP_012864813.1]
Subsystem: nitric oxide biosynthesis II (mammals)

1. anthranilate synthase, EC 4.1.3.27
   chorismate + L-glutamine <-> anthranilate + L-glutamate + H+ + pyruvate  (system)
   Genes: CKV63_RS00795 [WP_012863756.1] or CKV63_RS00800 [WP_012863757.1] or trpD [WP_012863758.1]
Subsystem: 4-hydroxy-2(1H)-quinolone biosynthesis

1. anthranilate synthase, EC 4.1.3.27
   chorismate + L-glutamine <-> anthranilate + L-glutamate + H+ + pyruvate  (system)
   Genes: CKV63_RS00795 [WP_012863756.1] or CKV63_RS00800 [WP_012863757.1] or trpD [WP_012863758.1]
Subsystem: acridone alkaloid biosynthesis

1. D-fructose-6-phosphate cytidylyltransferase
   CTP + beta-D-fructofuranose 6-phosphate + H+ -> CDP-D-fructose + diphosphate  (system)
   Genes: CKV63_RS00145 [WP_012863641.1] or CKV63_RS03435 [WP_012864177.1]
   Evidence: PMID 22833313
2. CDP-D-fructose reductase
   CDP-D-fructose + NADH-P-OR-NOP + H+ -> CDP-D-mannitol + NAD(P)+  (system)
   Genes: CKV63_RS00160 [WP_012863644.1] or CKV63_RS03440 [WP_012864178.1]
   Evidence: PMID 22833313
Subsystem: CDP-D-mannitol biosynthesis

1. D-aminopropanol dehydrogenase, EC 1.1.1.75
   aminoacetone + NADH + H+ -> (R)-1-aminopropan-2-ol + NAD+  (system)
   Genes: CKV63_RS08205 [WP_012864830.1]
Subsystem: aminopropanol phosphate biosynthesis II

1. alanine racemase, EC 5.1.1.1
   L-alanine <-> D-alanine  (system)
   Genes: alr [WP_004697849.1]
Subsystem: L-alanine degradation I

1. alanine racemase, EC 5.1.1.1
   L-alanine <-> D-alanine  (system)
   Genes: alr [WP_004697849.1]
2. pyruvate kinase, EC 2.7.1.40
   ADP + phosphoenolpyruvate + H+ -> ATP + pyruvate  (system)
   Genes: pyk [WP_012864720.1]
Subsystem: anaerobic energy metabolism (invertebrates, cytosol)

1. S-adenosylhomocysteine hydrolase;adenosylhomocysteinase, EC 3.3.1.1
   S-adenosyl-L-homocysteine + H2O -> adenosine + L-homocysteine  (system)
   Genes: CKV63_RS04825 [WP_012864382.1]
2. methionine adenosyltransferase;S-adenosylmethionine synthetase;S-adenosylmethionine synthase, EC 2.5.1.6
   ATP + L-methionine + H2O -> diphosphate + phosphate + S-Adenosyl-L-methionine  (system)
   Genes: metK [WP_004695665.1]
Subsystem: L-methionine degradation I (to L-homocysteine)

1. S-adenosylhomocysteine hydrolase;adenosylhomocysteinase, EC 3.3.1.1
   S-adenosyl-L-homocysteine + H2O -> adenosine + L-homocysteine  (system)
   Genes: CKV63_RS04825 [WP_012864382.1]
2. methionine adenosyltransferase;S-adenosylmethionine synthetase;S-adenosylmethionine synthase, EC 2.5.1.6
   ATP + L-methionine + H2O -> diphosphate + phosphate + S-Adenosyl-L-methionine  (system)
   Genes: metK [WP_004695665.1]
Subsystem: S-adenosyl-L-methionine cycle II

1. serine acetyltransferase;serine O-acetyltransferase, EC 2.3.1.30
   acetyl-CoA + L-serine -> O-acetyl-L-serine + coenzyme A  (system)
   Genes: epsC [WP_012863741.1]
2. cysteine synthase;L-cysteine synthase;O-acetylserine sulfhydrylase, EC 2.5.1.47
   O-acetyl-L-serine + hydrogen sulfide <-> acetate + L-cysteine + H+  (system)
   Genes: cysK [WP_012863740.1] or cysK [WP_012864824.1]
Subsystem: L-cysteine biosynthesis I

1. 1,4-dihydroxy-2-naphthoate heptaprenyltransferase, EC 2.5.1.74
   all-trans-heptaprenyl diphosphate + 1,4-dihydroxy-2-naphthoate + H+ -> CO2 + demethylmenaquinol-7 + diphosphate  (system)
   Genes: menA [WP_042466689.1]
2. S-adenosylmethionine:2-demethylmenaquinol-7 methyltransferase, EC 2.1.1.163
   demethylmenaquinol-7 + S-Adenosyl-L-methionine -> S-adenosyl-L-homocysteine + menaquinol-7 + H+  (system)
   Genes: CKV63_RS02385 [WP_012864017.1]
Subsystem: menaquinol-7 biosynthesis

1. acetylornithine aminotransferase;acetylornithine transaminase;N-acetylornithine aminotransferase, EC 2.6.1.11
   2-oxoglutarate + N-acetyl-L-ornithine <-> N-acetyl-L-glutamate 5-semialdehyde + L-glutamate  (system)
   Genes: CKV63_RS06645 [WP_012864647.1]
2. acetylglutamate kinase, EC 2.7.2.8
   N-acetyl-L-glutamate + ATP <-> ADP + N-acetylglutamyl-phosphate  (system)
   Genes: argB [WP_012864648.1]
Subsystem: L-ornithine biosynthesis I

1. O-acetylhomoserine sulfhydrylase, EC 2.5.1.49
   O-acetyl-L-homoserine + hydrogen sulfide <-> acetate + L-homocysteine + H+  (system)
   Genes: CKV63_RS01345 [WP_012863846.1]
Subsystem: L-homocysteine biosynthesis

1. pyruvate:pyruvate acetaldehydetransferase (decarboxylating);alpha-acetolactate synthase;(S)-2-acetolactate synthase, EC 2.2.1.6
   H+ + 2 pyruvate -> (S)-2-acetolactate + CO2  (system)
   Genes: ilvN [WP_004695208.1] or ilvB [WP_012864655.1] or ilvB [WP_012864743.1]
Subsystem: pyruvate fermentation to (R)-acetoin I

1. pyruvate:pyruvate acetaldehydetransferase (decarboxylating);alpha-acetolactate synthase;(S)-2-acetolactate synthase, EC 2.2.1.6
   H+ + 2 pyruvate -> (S)-2-acetolactate + CO2  (system)
   Genes: ilvN [WP_004695208.1] or ilvB [WP_012864655.1] or ilvB [WP_012864743.1]
Subsystem: pyruvate fermentation to (R)-acetoin II

1. pyruvate:pyruvate acetaldehydetransferase (decarboxylating);alpha-acetolactate synthase;(S)-2-acetolactate synthase, EC 2.2.1.6
   H+ + 2 pyruvate -> (S)-2-acetolactate + CO2  (system)
   Genes: ilvN [WP_004695208.1] or ilvB [WP_012864655.1] or ilvB [WP_012864743.1]
Subsystem: pyruvate fermentation to (S)-acetoin

1. pyruvate:pyruvate acetaldehydetransferase (decarboxylating);alpha-acetolactate synthase;(S)-2-acetolactate synthase, EC 2.2.1.6
   H+ + 2 pyruvate -> (S)-2-acetolactate + CO2  (system)
   Genes: ilvN [WP_004695208.1] or ilvB [WP_012864655.1] or ilvB [WP_012864743.1]
2. (R)-2,3-dihydroxy-3-methylbutanoate isomeroreductase;(2R)-2,3-dihydroxy-3-methylbutanoate:NADP+ oxidoreductase (isomerizing), EC 1.1.1.86
   (S)-2-acetolactate + NADPH + H+ -> (2R)-2,3-dihydroxy-3-methylbutanoate + NADP+  (system)
   Genes: ilvC [WP_004695212.1]
Subsystem: pyruvate fermentation to isobutanol (engineered)

1. N-acetylgalactosamine-N,N'-diacetylbacillosaminyl-diphospho-undecaprenol 4-alpha-N-acetylgalactosaminyltransferase, EC 2.4.1.291
   N-acetyl-D-galactosaminyl-alpha-(1rarr3)-N,N'-diacetyl-alpha-D-bacillosaminyl-diphospho-tri-trans,hepta-cis-undecaprenol + UDP-N-acetyl-alpha-D-galactosamine -> N-acetyl-D-galactosaminyl-alpha-(1rarr4)-N-acetyl-D-galactosaminyl-alpha-(1rarr3)-N,N'-diacetyl-alpha-D-bacillosaminyl-diphospho-tritrans,heptacis-undecaprenol + H+ + UDP  (system)
   Genes: CKV63_RS03445 [WP_012864179.1]
   Evidence: PMID 16186480
Subsystem: protein N-glycosylation (bacterial)

1. acetate kinase, EC 2.7.2.1
   acetate + ATP <-> acetyl phosphate + ADP  (system)
   Genes: CKV63_RS06275 [WP_012864594.1]
2. phosphate acetyltransferase;phosphotransacetylase, EC 2.3.1.8
   acetyl-CoA + phosphate <-> acetyl phosphate + coenzyme A  (system)
   Genes: pta [WP_012864922.1]
Subsystem: L-lysine fermentation to acetate and butanoate

1. acetate kinase, EC 2.7.2.1
   acetate + ATP <-> acetyl phosphate + ADP  (system)
   Genes: CKV63_RS06275 [WP_012864594.1]
2. phosphate acetyltransferase;phosphotransacetylase, EC 2.3.1.8
   acetyl-CoA + phosphate <-> acetyl phosphate + coenzyme A  (system)
   Genes: pta [WP_012864922.1]
Subsystem: acetate and ATP formation from acetyl-CoA I

1. acetate kinase, EC 2.7.2.1
   acetate + ATP <-> acetyl phosphate + ADP  (system)
   Genes: CKV63_RS06275 [WP_012864594.1]
2. phosphate acetyltransferase;phosphotransacetylase, EC 2.3.1.8
   acetyl-CoA + phosphate <-> acetyl phosphate + coenzyme A  (system)
   Genes: pta [WP_012864922.1]
Subsystem: acetylene degradation

1. acetate kinase, EC 2.7.2.1
   acetate + ATP <-> acetyl phosphate + ADP  (system)
   Genes: CKV63_RS06275 [WP_012864594.1]
2. phosphate acetyltransferase;phosphotransacetylase, EC 2.3.1.8
   acetyl-CoA + phosphate <-> acetyl phosphate + coenzyme A  (system)
   Genes: pta [WP_012864922.1]
Subsystem: ethanolamine utilization

1. acetate kinase, EC 2.7.2.1
   acetate + ATP <-> acetyl phosphate + ADP  (system)
   Genes: CKV63_RS06275 [WP_012864594.1]
2. phosphate acetyltransferase;phosphotransacetylase, EC 2.3.1.8
   acetyl-CoA + phosphate <-> acetyl phosphate + coenzyme A  (system)
   Genes: pta [WP_012864922.1]
Subsystem: gallate degradation III (anaerobic)

1. acetate kinase, EC 2.7.2.1
   acetate + ATP <-> acetyl phosphate + ADP  (system)
   Genes: CKV63_RS06275 [WP_012864594.1]
Subsystem: glycine degradation (Stickland reaction)

1. acetate kinase, EC 2.7.2.1
   acetate + ATP <-> acetyl phosphate + ADP  (system)
   Genes: CKV63_RS06275 [WP_012864594.1]
2. phosphate acetyltransferase;phosphotransacetylase, EC 2.3.1.8
   acetyl-CoA + phosphate <-> acetyl phosphate + coenzyme A  (system)
   Genes: pta [WP_012864922.1]
Subsystem: methanogenesis from acetate